AGORA2 Klebsiella pneumoniae 540 1460: N-glycan degradation
Organism: Klebsiella pneumoniae 540 1460
10 reactions and 14 genes.
Reactions are grouped by the subsystem they have in other AGORA2 strains.

1. alpha-L-fucoside fucohydrolase
   alpha-L-Fucoside + Water ⇌ L-fucose + alcohol  (cytoplasm)
   Genes: WP_002888696.1

2. CMP-N-acetylneuraminate:alpha-N-acetylneuraminyl-2,3-beta-D-galactoside alpha-2,8-N-acetylneuraminyltransferase
   CMP-N-acetyl-beta-neuraminate(2-) + alpha-N-acetylneuraminosyl-(2->3)-beta-D-galactosyl-(1->4)-beta-D-glucosylceramide(1-) ⇌ CMP + GD3 + proton  (cytoplasm)
   Genes: WP_004144656.1 or J053_RS02750

3. CMP-N-acetylneuraminate:alpha-N-acetylneuraminyl-2,3-beta-D-galactoside alpha-2,8-N-acetylneuraminyltransferase
   alpha-N-Acetylneuraminyl-2,3-beta-D-galactosyl-R + CMP-N-acetyl-beta-neuraminate(2-) ⇌ alpha-N-Acetylneuraminyl-2,8-alpha-N-acetylneuraminyl-2,3-beta-D- galactosyl-R + CMP + proton  (cytoplasm)
   Genes: WP_004144656.1 or J053_RS02750

4. Acylneuraminyl hydrolase
   N-acetylneuraminate + GT1b ⇌ GQ1 + Water  (cytoplasm)
   Genes: WP_004151964.1 or J053_RS08000 or WP_002912825.1 or J053_RS23205 or J053_RS01820

5. Acylneuraminyl hydrolase
   N-acetylneuraminate + D-galactosyl-N-acylsphingosine + proton ⇌ N-Acetylneuraminyl-Galactosylceramide + Water  (cytoplasm)
   Genes: WP_004151964.1 or J053_RS23205 or WP_002912825.1 or J053_RS08000 or J053_RS01820

6. beta-D-mannoside mannohydrolase
   beta-D-Mannoside + Water ⇌ D-Mannose + ROH  (cytoplasm)
   Genes: J053_RS26755

7. D-Glucoside glucohydrolase, EC 3.2.1.20, 3.2.1.22
   D-Glucoside + Water ⇌ D-glucose + ROH  (cytoplasm)
   Genes: J053_RS26755

8. beta-L-galactose-1-phosphate phosphohydrolase
   D-galactopyranose 1-phosphate + Water ⇌ L-Galactose + hydrogenphosphate  (cytoplasm)
   Genes: WP_002911505.1

9. D-Galactosyl-N-acetyl-D-galactosaminyl-(N-acetylneuraminyl)-D- galactosyl-D-glucosylceramide galactohydrolase
   ganglioside GM1 + Water ⇌ N-Acetyl-D-galactosaminyl-1,4-beta-N-acetylneuraminyl-2,3-alpha-D- galactosyl-1,4-beta-D-glucosylceramide + D-Galactose  (cytoplasm)
   Genes: WP_002892001.1 or J053_RS03040

10. UDP-alpha-D-galactose:D-galactosyl-(1->4)-beta-D-glucosyl-R 3-beta-galactosyltransferase
   D-Galactosyl-1,4-beta-D-glucosyl-R + UDP-D-galactose(2-) ⇌ D-Galactosyl-1,3-beta-D-galactosyl-1,4-beta-D-glucosyl-R + proton + UDP  (cytoplasm)
   Genes: WP_002889374.1 or J053_RS08375